One subsystem of Dorea_longicatena (ChildrenGutMicrobialGEMs), a genome-scale metabolic model of Dorea longicatena: 11 reactions.

1. L-Histidinol-phosphate phosphohydrolase, EC 3.1.3.15
   H2O + L-histidinol-phosphate => H+ + Phosphate + L-Histidinol  (cyrosol)

2. L-Histidinol:NAD+ oxidoreductase, EC 1.1.1.23
   L-Histidinol + NAD <=> H+ + NADH + L-Histidinal  (cyrosol)

3. L-Histidinal:NAD+ oxidoreductase, EC 1.1.1.23
   H2O + NAD + L-Histidinal => 2 H+ + NADH + L-Histidine  (cyrosol)

4. Imidazole acetaldehyde:NAD+ oxidoreductase, EC 1.2.1.3
   H2O + NAD + Imidazole acetaldehyde => 2 H+ + NADH + 4-Imidazoleacetate  (cyrosol)

5. 5-Amino-2-oxopentanoate:2-oxoglutarate aminotransferase, EC 2.6.1.9
   L-histidinol-phosphate + 2-Oxoglutarate <=> L-Glutamate + imidazole acetol-phosphate  (cyrosol)

6. 1-(5-Phospho-D-ribosyl)-ATP:pyrophosphate phosphoribosyl-transferase, EC 2.4.2.17
   ATP + PRPP => PPi + Phosphoribosyl-ATP  (cyrosol)

7. Phosphoribosyl-ATP pyrophosphohydrolase, EC 3.6.1.31
   H2O + Phosphoribosyl-ATP => PPi + Phosphoribosyl-AMP  (cyrosol)

8. 1-(5-phospho-D-ribosyl)-AMP 1,6-hydrolase, EC 3.5.4.19
   H2O + Phosphoribosyl-AMP <=> phosphoribosylformiminoaicar-phosphate  (cyrosol)

9. N-(5'-Phospho-D-ribosylformimino)-5-amino-1-, EC 5.3.1.16
   phosphoribosylformiminoaicar-phosphate <=> phosphoribulosylformimino-AICAR-phosphate  (cyrosol)

10. Imidazole-glycerol-3-phosphate synthase, EC 2.4.2.-
   L-Glutamine + phosphoribulosylformimino-AICAR-phosphate => H+ + L-Glutamate + AICAR + D-erythro-imidazol-glycerol-phosphate  (cyrosol)

11. D-erythro-1-(Imidazol-4-yl)glycerol 3-phosphate hydro-lyase, EC 4.2.1.19
   D-erythro-imidazol-glycerol-phosphate => H2O + imidazole acetol-phosphate  (cyrosol)

Subsystem: Histidine metabolism